Cardiolipin Biosynthesis CL(16:1(9Z)/18:1(9Z)/18:1(9Z)/18:1(11Z)) (SMP0027705, PW028582)

Organism: Homo sapiens
Category: Metabolic

Description
Cardiolipin (CL) is an important component of the inner mitochondrial membrane where it constitutes about 20% of the total lipid composition. It is essential for the optimal function of numerous enzymes that are involved in mitochondrial energy metabolism. (Wikipedia) Cardiolipin biosynthesis occurs mainly in the mitochondria, but there also exists an alternative synthesis route for CDP-diacylglycerol that takes place in the endoplasmic reticulum. This second route may supplement this pathway. All membrane-localized enzymes are coloured dark green in the image. First, dihydroxyacetone phosphate (or glycerone phosphate) from glycolysis is used by the cytosolic enzyme glycerol-3-phosphate dehydrogenase [NAD(+)] to synthesize sn-glycerol 3-phosphate. Second, the mitochondrial outer membrane enzyme glycerol-3-phosphate acyltransferase esterifies an acyl-group to the sn-1 position of sn-glycerol 3-phosphate to form 1-acyl-sn-glycerol 3-phosphate (lysophosphatidic acid or LPA). Third, the enzyme 1-acyl-sn-glycerol-3-phosphate acyltransferase converts LPA into phosphatidic acid (PA or 1,2-diacyl-sn-glycerol 3-phosphate) by esterifying an acyl-group to the sn-2 position of the glycerol backbone. PA is then transferred to the inner mitochondrial membrane to continue cardiolipin synthesis. Fourth, magnesium-dependent phosphatidate cytidylyltransferase catalyzes the conversion of PA into CDP-diacylglycerol. Fifth, CDP-diacylglycerol--glycerol-3-phosphate 3-phosphatidyltransferase synthesizes phosphatidylglycerophosphate (PGP). Sixth, phosphatidylglycerophosphatase and protein-tyrosine phosphatase dephosphorylates PGP to form phosphatidylglycerol (PG). Last, cardiolipin synthase catalyzes the synthesis of cardiolipin by transferring a phosphatidyl group from a second CDP-diacylglycerol to PG. It requires a divalent metal cation cofactor.

Reactions and transport
1. NADH + Dihydroxyacetone phosphate + Hydrogen Ion => NAD + Glycerol 3-phosphate; enzyme: Glycerol-3-phosphate dehydrogenase [NAD(+)], cytoplasmic (GPD1)
2. Palmitoleyl-CoA + Glycerol 3-phosphate => Coenzyme A + LPA(16:1(9Z)/0:0); enzyme: Glycerol-3-phosphate acyltransferase 1, mitochondrial (GPAM)
3. LPA(16:1(9Z)/0:0) + Oleoyl-CoA => PA(16:1(9Z)/18:1(9Z)) + Coenzyme A; enzyme: 1-acyl-sn-glycerol-3-phosphate acyltransferase epsilon (AGPAT5)
4. PA(16:1(9Z)/18:1(9Z)) + Cytidine triphosphate => Pyrophosphate + CDP-DG(16:1(9Z)/18:1(9Z)); enzyme: Phosphatidate cytidylyltransferase 2 (CDS2); EC 2.7.7.41
5. Glycerol 3-phosphate + CDP-DG(16:1(9Z)/18:1(9Z)) => Cytidine monophosphate + PGP(16:1(9Z)/18:1(9Z)); enzyme: CDP-diacylglycerol--glycerol-3-phosphate 3-phosphatidyltransferase, mitochondrial (PGS1); EC 2.7.8.5
6. Water + PGP(16:1(9Z)/18:1(9Z)) => PG(16:1(9Z)/18:1(9Z)) + Phosphate; enzyme: Phosphatidylglycerophosphatase and protein-tyrosine phosphatase 1 (PTPMT1)
7. CDP-DG(18:1(9Z)/18:1(11Z)) + PG(16:1(9Z)/18:1(9Z)) => CL(16:1(9Z)/18:1(9Z)/18:1(9Z)/18:1(11Z)) + Cytidine monophosphate; enzyme: Cardiolipin synthase (CRLS1)

Linked pathways
Glycolysis via Dihydroxyacetone phosphate

Proteins
Phosphatidate cytidylyltransferase 2 (CDS2, O95674); Cardiolipin synthase (CRLS1, Q9UJA2); CDP-diacylglycerol--glycerol-3-phosphate 3-phosphatidyltransferase, mitochondrial (PGS1, Q32NB8); Glycerol-3-phosphate acyltransferase 1, mitochondrial (GPAM, Q9HCL2); Glycerol-3-phosphate dehydrogenase [NAD(+)], cytoplasmic (GPD1, P21695); Phosphatidylglycerophosphatase and protein-tyrosine phosphatase 1 (PTPMT1, Q8WUK0); 1-acyl-sn-glycerol-3-phosphate acyltransferase epsilon (AGPAT5, Q9NUQ2)

Metabolites
CDP-DG(16:1(9Z)/18:1(9Z)); CDP-DG(18:1(9Z)/18:1(11Z)); CL(16:1(9Z)/18:1(9Z)/18:1(9Z)/18:1(11Z)); Coenzyme A; Cytidine monophosphate; Cytidine triphosphate; Dihydroxyacetone phosphate; Glycerol 3-phosphate; Hydrogen Ion; LPA(16:1(9Z)/0:0); NAD; NADH; Oleoyl-CoA; PA(16:1(9Z)/18:1(9Z)); PG(16:1(9Z)/18:1(9Z)); PGP(16:1(9Z)/18:1(9Z)); Palmitoleyl-CoA; Phosphate; Pyrophosphate; Water

References
PMID 16678169, PMID 21173190, PMID 22409430, PMID 18238778, PMID 16460752, PMID 24549054, PMID 7772607, PMID 14702039, PMID 17974005